# De Novo Triacylglycerol Biosynthesis TG(14:1(9Z)/22:2(13Z,16Z)/20:3(8Z,11Z,14Z)) (SMP0159178)

Organism: Bos taurus
Category: Metabolite Pathway / Metabolic
Propagated by homology from SMP0032608

## Reactions among these elements
1. Dihydroxyacetone phosphate + NADH => Glycerol 3-phosphate + NAD; catalysed by Glycerol-3-phosphate dehydrogenase [NAD(+)], cytoplasmic (GPD1)
2. Myristoleoyl-CoA + Glycerol 3-phosphate => Coenzyme A + LysoPA(14:1(9Z)/0:0); catalysed by Glycerol-3-phosphate acyltransferase (GNPAT)
3. LysoPA(14:1(9Z)/0:0) + Docosadienoyl-CoA => Coenzyme A + PA(14:1(9Z)/22:2(13Z,16Z)); catalysed by 1-Acyl-sn-glycerol-3-phosphate acyltransferase (AGPAT1)
4. PA(14:1(9Z)/22:2(13Z,16Z)) + Water => DG(14:1(9Z)/22:2(13Z,16Z)/0:0) + Phosphate; catalysed by Phosphatidate phosphatase
5. DG(14:1(9Z)/22:2(13Z,16Z)/0:0) + Dihomo-γ-Linolenoyl-CoA => TG(14:1(9Z)/22:2(13Z,16Z)/20:3(8Z,11Z,14Z)) + Coenzyme A; catalysed by Diacylglycerol O-acyltransferase

## Proteins
Glycerol-3-phosphate dehydrogenase [NAD(+)], cytoplasmic (GPD1, Q5EA88)

## Metabolites
Coenzyme A; DG(14:1(9Z)/22:2(13Z,16Z)/0:0); Dihomo-γ-Linolenoyl-CoA; Dihydroxyacetone phosphate; Docosadienoyl-CoA; Glycerol 3-phosphate; Hydrogen Ion; LysoPA(14:1(9Z)/0:0); Myristoleoyl-CoA; NAD; NADH; PA(14:1(9Z)/22:2(13Z,16Z)); Phosphate; TG(14:1(9Z)/22:2(13Z,16Z)/20:3(8Z,11Z,14Z)); Water

## Summary
A triglyceride (TG, triacylglycerol, TAG, or triacylglyceride) is an ester derived from glycerol and three fatty acids. Triglycerides are the main constituents of body fat in humans and other animals, as well as vegetable fat. They are also present in the blood to enable the bidirectional transference of adipose fat and blood glucose from the liver, and are a major component of human skin oils. (Wikipedia) De novo biosynthesis of triglycerides is also known as the phosphatidic acid pathway, and it is mainly associated with the liver and adipose tissue. All membrane-localized enzymes are coloured dark green in the image. First, dihydroxyacetone phosphate (or glycerone phosphate) from glycolysis is used by the cytosolic enzyme glycerol-3-phosphate dehydrogenase [NAD(+)] to synthesize sn-glycerol 3-phosphate. Second, the mitochondrial outer membrane enzyme glycerol-3-phosphate acyltransferase esterifies an acyl-group to the sn-1 position of sn-glycerol 3-phosphate to form 1-acyl-sn-glycerol 3-phosphate (lysophosphatidic acid or LPA). The next three steps are localized to the endoplasmic reticulum membrane. The enzyme 1-acyl-sn-glycerol-3-phosphate acyltransferase converts LPA into phosphatidic acid (1,2-diacyl-sn-glycerol 3-phosphate) by esterifying an acyl-group to the sn-2 position of the glycerol backbone. Next, magnesium-dependent phosphatidate phosphatase catalyzes the conversion of phosphatidic acid into diacylglycerol. Last, the enzyme diacylglycerol O-acyltransferase synthesizes triacylglycerol from diacylglycerol and a fatty acyl-CoA.

## References
PMID 16305752, PMID 16276094, PMID 11860120, PMID 19393038, PMID 11827942, PMID 12077321